One subsystem of Path2Models BMID000000140363, a genome-scale metabolic model of Lactobacillus sakei subsp. sakei (strain 23K): 24 reactions and 25 genes.
The model assigns no subsystems; reactions are grouped by the KEGG pathway of their KEGG reaction, so a group may be only a fragment of its pathway. Arrows are two-way because the pipeline did not curate directions.

- (6S)-5,6,7,8-tetrahydrofolate + N-formylmethionyl-tRNA(fMet) ⇌ 10-formyltetrahydrofolate(2-) + Met-tRNA(Met) in the intracellular. 10-Formyltetrahydrofolate:L-methionyl-tRNA N-formyltransferase (EC 2.1.2.9), encoded by LSA0689.
- H(+) + diphosphate(3-) + AMP + Met-tRNA(Met) ⇌ ATP + L-methionine zwitterion + tRNA(Met) in the intracellular. L-Methionine:tRNAMet ligase (AMP-forming) (EC 6.1.1.10), encoded by LSA1658.
- H(+) + ATP + L-cysteine zwitterion + tRNA(Cys) ⇌ diphosphate(3-) + AMP + L-cysteinyl-tRNA(Cys) in the intracellular. L-Cysteine:tRNA(Cys) ligase (AMP-forming) (EC 6.1.1.16), encoded by LSA1681.
- H(+) + diphosphate(3-) + AMP + L-isoleucyl-tRNA(Ile) ⇌ L-isoleucine zwitterion + ATP + tRNA(Ile) in the intracellular. L-Isoleucine:tRNA(Ile) ligase (AMP-forming) (EC 6.1.1.5), encoded by LSA0756.
- H(+) + diphosphate(3-) + AMP + Asn-tRNA(Asn) ⇌ L-asparagine zwitterion + ATP + tRNA(Asn) in the intracellular. L-Asparagine:tRNA(Asn) ligase (AMP-forming) (EC 6.1.1.22), encoded by LSA0914.
- H(+) + diphosphate(3-) + AMP + L-histidyl-tRNA(His) ⇌ L-histidine zwitterion + ATP + tRNA(His) in the intracellular. L-Histidine:tRNA(His) ligase (AMP-forming) (EC 6.1.1.21), encoded by LSA0863.
- H(+) + diphosphate(3-) + AMP + L-phenylalanyl-tRNA(Phe) ⇌ ATP + tRNA(Phe) + L-phenylalanine in the intracellular. L-Phenylalanine:tRNA(Ala) ligase (AMP-forming) (EC 6.1.1.20), encoded by LSA1375 or LSA1376.
- 2 H(+) + diphosphate(3-) + AMP + Arg-tRNA(Arg) ⇌ ATP + L-argininium(1+) + tRNA(Arg) in the intracellular. L-Arginine:tRNA(Arg) ligase (AMP-forming) (EC 6.1.1.19), encoded by LSA1421.
- H(+) + diphosphate(3-) + AMP + glycyl-tRNA(Gly) ⇌ glycine + ATP + tRNA(Gly) in the intracellular. glycine:tRNA(Gly) ligase (AMP-forming) (EC 6.1.1.14), encoded by LSA0880 or LSA0881.
- ATP + L-aspartate(1-) + tRNA(Asp) ⇌ diphosphate(3-) + AMP + L-aspartyl-tRNA(Asn) in the intracellular. L-Aspartate:tRNA(Asp) ligase (AMP-forming) (EC 6.1.1.12, 6.1.1.23), encoded by LSA0864.
- H2O + ATP + L-glutamine zwitterion + L-aspartyl-tRNA(Asn) ⇌ 2 H(+) + ADP + L-glutamate + Asn-tRNA(Asn) + phosphate in the intracellular. Asp-tRNA(Asn):L-glutamine amido-ligase (ADP-forming) (EC 6.3.5.6), encoded by LSA1546 or LSA1547 or LSA1548.
- H2O + ATP + L-glutamine zwitterion + L-glutamyl-tRNA(Glu) ⇌ 2 H(+) + ADP + L-glutamate + Gln-tRNA(Gln) + phosphate in the intracellular. Glu-tRNA(Gln):L-glutamine amido-ligase(ADP-forming) (EC 6.3.5.7), encoded by LSA1546 or LSA1547 or LSA1548.
- H(+) + ATP + tRNA(Gln) + L-glutamate ⇌ diphosphate(3-) + AMP + L-glutamyl-tRNA(Glu) in the intracellular. L-Glutamate:tRNA(Gln) ligase (AMP-forming) (EC 6.1.1.24), encoded by LSA0290.
- ATP + L-glutamate + tRNA(Glu) ⇌ diphosphate(3-) + AMP + L-glutamyl-tRNA(Glu) in the intracellular. L-glutamate:tRNA(Glu) ligase (AMP-forming) (EC 6.1.1.17, 6.1.1.24), encoded by LSA0290.
- H(+) + diphosphate(3-) + AMP + L-seryl-tRNA(Ser) ⇌ ATP + L-serine + tRNA(Ser) in the intracellular. L-Serine:tRNA(Ser) ligase (AMP-forming) (EC 6.1.1.11), encoded by LSA1803.
- H(+) + ATP + L-serine + tRNA(Sec) ⇌ diphosphate(3-) + AMP + L-seryl-tRNA(Sec) in the intracellular. L-serine:tRNASec ligase (AMP-forming) (EC 6.1.1.11), encoded by LSA1803.
- H(+) + diphosphate(3-) + AMP + L-valyl-tRNA(Val) ⇌ L-valine zwitterion + ATP + tRNA(Val) in the intracellular. L-Valine:tRNAVal ligase (AMP-forming) (EC 6.1.1.9), encoded by LSA0849.
- H(+) + diphosphate(3-) + AMP + Ala-tRNA(Ala) ⇌ ATP + L-alanine zwitterion + tRNA(Ala) in the intracellular. L-Alanine:tRNA(Ala) ligase (AMP-forming) (EC 6.1.1.7), encoded by LSA0387.
- H(+) + ATP + L-lysinium(1+) + MNXM95609 ⇌ diphosphate(3-) + AMP + L-lysyl-tRNA(Lys) in the intracellular. L-Lysine:tRNALys ligase (AMP-forming) (EC 6.1.1.6), encoded by LSA1594.
- H(+) + diphosphate(3-) + AMP + Leu-tRNA(Leu) ⇌ L-leucine zwitterion + ATP + tRNA(Leu) in the intracellular. L-Leucine:tRNA(Leu) ligase (AMP-forming) (EC 6.1.1.4), encoded by LSA1436.
- H(+) + diphosphate(3-) + AMP + L-threonyl-tRNA(Thr) ⇌ L-threonine zwitterion + ATP + tRNA(Thr) in the intracellular. L-Threonine:tRNA(Thr) ligase (AMP-forming) (EC 6.1.1.3), encoded by LSA1400.
- H(+) + diphosphate(3-) + AMP + L-tryptophyl-tRNA(Trp) ⇌ ATP + tRNA(Trp) + L-tryptophan zwitterion in the intracellular. L-Tryptophan -tRNA(Trp) ligase (AMP-forming) (EC 6.1.1.2), encoded by LSA0327.
- H(+) + diphosphate(3-) + AMP + L-tyrosyl-tRNA(Tyr) ⇌ ATP + L-tyrosine zwitterion + tRNA(Tyr) in the intracellular. L-Tyrosine:tRNA(Tyr) ligase (AMP-forming) (EC 6.1.1.1), encoded by LSA0769.
- H(+) + diphosphate(3-) + AMP + L-prolyl-tRNA(Pro) ⇌ L-proline + ATP + tRNA(Pro) in the intracellular. L-proline:tRNA(Pro) ligase (AMP-forming) (EC 6.1.1.15), encoded by LSA1257.

Genes: LSA0689, LSA0756, LSA0914, LSA0863, LSA1375, LSA1376, LSA1421, LSA1681, LSA0880, LSA0881, LSA0864, LSA1803, LSA1658, LSA0849, LSA0387, LSA1594, LSA1436, LSA1400, LSA0327, LSA0769, LSA1257, LSA1546, LSA1547, LSA1548, LSA0290

Subsystem: Aminoacyl-tRNA biosynthesis